One subsystem of ZS_bin_16_pep (JianfengLiu1/Biohydrogen_GEMs_iMeta), a genome-scale metabolic model of an organism or community that the file does not name: 12 reactions and 11 genes.
The model file names no subsystems; reactions are grouped by the subsystem or pathway that their identifiers have in BiGG, VMH, KEGG or MetaCyc, so a group may be only a fragment of its pathway.

- H2O + Indole 3 acetaldehyde + NADP+ => 2 H+ + Indole 3 acetate + NADPH in the cytosol. Aldehyde dehydrogenase  indole 3 acetaldehyde  NADP (EC 1.2.1.5), encoded by ZS_bin_16_GM000221 or ZS_bin_16_GM000603.
- 2-Oxoglutarate + L-Phenylalanine <=> L-Glutamate + Phenylpyruvate in the cytosol. Phenylalanine transaminase (EC 2.6.1.1, 2.6.1.5, 2.6.1.57, 2.6.1.9), encoded by ZS_bin_16_GM000219 or ZS_bin_16_GM000220.
- 2-Oxoglutarate + L-Tyrosine <=> 3-(4-Hydroxyphenyl)pyruvate + L-Glutamate in the cytosol. Tyrosine transaminase (EC 2.6.1.1, 2.6.1.5, 2.6.1.57, 2.6.1.9), encoded by ZS_bin_16_GM000219 or ZS_bin_16_GM000220.
- Phosphoenolpyruvate + Shikimate 5-phosphate <=> 5-O-(1-Carboxyvinyl)-3-phosphoshikimate + Phosphate in the cytosol. 3-phosphoshikimate 1-carboxyvinyltransferase (EC 2.5.1.19), encoded by ZS_bin_16_GM000867.
- 5-O-(1-Carboxyvinyl)-3-phosphoshikimate => Chorismate + Phosphate in the cytosol. Chorismate synthase (EC 4.2.3.5), encoded by ZS_bin_16_GM000917.
- Chorismate + L-Glutamine => Anthranilate + L-Glutamate + H+ + Pyruvate in the cytosol. Anthranilate synthase (EC 4.1.3.27), encoded by ZS_bin_16_GM000909.
- Anthranilate + 5-Phospho-alpha-D-ribose 1-diphosphate => Diphosphate + N-(5-Phospho-D-ribosyl)anthranilate in the cytosol. Anthranilate phosphoribosyltransferase (EC 2.4.2.18), no gene assigned.
- N-(5-Phospho-D-ribosyl)anthranilate => 1-(2-Carboxyphenylamino)-1-deoxy-D-ribulose 5-phosphate in the cytosol. Phosphoribosylanthranilate isomerase (irreversible) (EC 5.3.1.24), encoded by ZS_bin_16_GM000696.
- 1-(2-Carboxyphenylamino)-1-deoxy-D-ribulose 5-phosphate + H+ => C'-(3-Indolyl)-glycerol 3-phosphate + CO2 + H2O in the cytosol. Indole-3-glycerol-phosphate synthase (EC 4.1.1.48), encoded by ZS_bin_16_GM000906.
- C'-(3-Indolyl)-glycerol 3-phosphate + L-Serine => Glyceraldehyde 3-phosphate + H2O + L-Tryptophan in the cytosol. Tryptophan synthase (indoleglycerol phosphate) (EC 4.2.1.20), encoded by ZS_bin_16_GM000904 and ZS_bin_16_GM000905.
- C'-(3-Indolyl)-glycerol 3-phosphate => Glyceraldehyde 3-phosphate + Indole in the cytosol. Tryptophan synthase (indoleglycerol phosphate) (EC 4.1.2.8, 4.2.1.20), encoded by ZS_bin_16_GM000904 and ZS_bin_16_GM000905.
- Indole + L-Serine => H2O + L-Tryptophan in the cytosol. Tryptophan synthase (indole) (EC 4.2.1.122, 4.2.1.20), encoded by ZS_bin_16_GM000904 and ZS_bin_16_GM000905.

Subsystem: Tyrosine, Tryptophan, and Phenylalanine Metabolism